C_acetobutylicum (DriesClose/Validation-PaRMMoSaHN): stearate biosynthesis III (fungi)
Organism: an organism or community that the file does not name
42 reactions and 10 genes.

- H2O + Palmitoyl-CoA => H+ + CoA + Palmitate in the cytosol. Palmitoyl-CoA hydrolase (EC 3.1.2.2), no gene assigned. KEGG R01274; MetaNetX MNXR99131.
- H+ + NADH + But-2-enoyl-[acyl-carrier protein] => NAD + Butyryl-ACP in the cytosol. Butyryl-[acyl-carrier protein]:malonyl-CoA C-acyltransferase(decarboxylating, oxoacyl- and enoyl-reducing) (EC 1.3.1.9), encoded by BCPNCO_02550 or BCPNCO_18240 or BCPNCO_18245. KEGG R04429; MetaNetX MNXR108883.
- H+ + Butyryl-ACP + Malonyl-acyl-carrierprotein- => CO2 + 3-Oxohexanoyl-[acp] + ACP in the cytosol. butyryl-[acyl-carrier protein]:malonyl-[acyl-carrier-protein] C-acyltransferase (decarboxylating) (EC 2.3.1.179, 2.3.1.41), encoded by BCPNCO_10345 or BCPNCO_18235 or BCPNCO_18240 or BCPNCO_18245 or BCPNCO_18260 or BCPNCO_19560. KEGG R04952; MetaNetX MNXR109245.
- NADP + D-3-Hydroxyhexanoyl-[acp] <=> H+ + NADPH + 3-Oxohexanoyl-[acp] in the cytosol. (3R)-3-Hydroxyhexanoyl-[acyl-carrier-protein]:NADP+ oxidoreductase (EC 2.3.1.85, 2.3.1.86), encoded by BCPNCO_02035 or BCPNCO_13265 or BCPNCO_18240 or BCPNCO_18245. KEGG R04953; MetaNetX MNXR94952.
- Acetyl-CoA + ACP <=> CoA + Acetyl-ACP in the cytosol. acetyl-CoA:[acyl-carrier-protein] S-acetyltransferase (EC 2.3.1.180), encoded by BCPNCO_18240 or BCPNCO_18245 or BCPNCO_18260. KEGG R01624; MetaNetX MNXR95376.
- H+ + Malonyl-acyl-carrierprotein- + Acetyl-ACP => CO2 + Acetoacetyl-ACP + ACP in the cytosol. Acyl-[acyl-carrier-protein]:malonyl-[acyl-carrier-protein] C-acyltransferase (decarboxylating) (EC 2.3.1.179, 2.3.1.41), encoded by BCPNCO_10345 or BCPNCO_18235 or BCPNCO_18240 or BCPNCO_18245 or BCPNCO_18260 or BCPNCO_19560. KEGG R04355; MetaNetX MNXR100912.
- NADP + (R)-3-Hydroxybutanoyl-[acyl-carrier protein] <=> H+ + NADPH + Acetoacetyl-ACP in the cytosol. (3R)-3-Hydroxybutanoyl-[acyl-carrier protein]:NADP+ oxidoreductase (EC 2.3.1.85, 2.3.1.86), encoded by BCPNCO_02035 or BCPNCO_13265 or BCPNCO_18240 or BCPNCO_18245. KEGG R04533; MetaNetX MNXR94951.
- Malonyl-CoA + ACP => CoA + Malonyl-acyl-carrierprotein- in the cytosol. Malonyl-CoA:[acyl-carrier-protein] S-malonyltransferase (EC 2.3.1.85, 2.3.1.86), encoded by BCPNCO_18240 or BCPNCO_18245. KEGG R01626; MetaNetX MNXR101421.
- H+ + Octanoyl-ACP + Malonyl-acyl-carrierprotein- => CO2 + 3-oxodecanoyl-acp + ACP in the cytosol. Octanoyl-[acyl-carrier protein]:malonyl-[acyl-carrier-protein] C-acyltransferase (decarboxylating) (EC 2.3.1.179, 2.3.1.41), encoded by BCPNCO_10345 or BCPNCO_18235 or BCPNCO_18240 or BCPNCO_18245 or BCPNCO_18260 or BCPNCO_19560. KEGG R04960; MetaNetX MNXR109251.
- H+ + NADPH + 3-oxodecanoyl-acp => NADP + (R)-3-Hydroxydecanoyl-[acyl-carrier protein] in the cytosol. (3R)-3-Hydroxydecanoyl-[acyl-carrier-protein]:NADP+ oxidoreductase (EC 2.3.1.85, 2.3.1.86), encoded by BCPNCO_02035 or BCPNCO_13265 or BCPNCO_18240 or BCPNCO_18245. KEGG R04534; MetaNetX MNXR94941.
- (R)-3-Hydroxydecanoyl-[acyl-carrier protein] <=> H2O + (2E)-Decenoyl-[acp] in the cytosol. (3R)-3-Hydroxybutanoyl-[acyl-carrier-protein] hydro-lyase (EC 2.3.1.85, 2.3.1.86), encoded by BCPNCO_18225 or BCPNCO_18240 or BCPNCO_18245. KEGG R04535; MetaNetX MNXR94876.
- H+ + NADH + (2E)-Decenoyl-[acp] => NAD + Decanoyl-ACP in the cytosol. Decanoyl-[acyl-carrier protein]:malonyl-CoA C-acyltransferase(decarboxylating, oxoacyl- and enoyl-reducing) (EC 1.3.1.9), encoded by BCPNCO_02550 or BCPNCO_18240 or BCPNCO_18245. KEGG R04961; MetaNetX MNXR109252.
- H+ + Decanoyl-ACP + Malonyl-acyl-carrierprotein- => CO2 + 3-oxododecanoyl-acp + ACP in the cytosol. Decanoyl-[acyl-carrier protein]:malonyl-[acyl-carrier-protein] C-acyltransferase (decarboxylating) (EC 2.3.1.179, 2.3.1.41), encoded by BCPNCO_10345 or BCPNCO_18235 or BCPNCO_18240 or BCPNCO_18245 or BCPNCO_18260 or BCPNCO_19560. KEGG R04963; MetaNetX MNXR109254.
- NADP + D-3-Hydroxydodecanoyl-[acp] <=> H+ + NADPH + 3-oxododecanoyl-acp in the cytosol. (3R)-3-Hydroxydodecanoyl-[acyl-carrier-protein]:NADP+ oxidoreductase (EC 2.3.1.85, 2.3.1.86), encoded by BCPNCO_02035 or BCPNCO_13265 or BCPNCO_18240 or BCPNCO_18245. KEGG R04964; MetaNetX MNXR94942.
- H+ + Myristoyl-ACP + Malonyl-acyl-carrierprotein- => CO2 + 3-oxohexadecanoyl-acp + ACP in the cytosol. Tetradecanoyl-[acyl-carrier protein]:malonyl-[acyl-carrier-protein] C-acyltransferase (decarboxylating) (EC 2.3.1.179, 2.3.1.41), encoded by BCPNCO_10345 or BCPNCO_18235 or BCPNCO_18240 or BCPNCO_18245 or BCPNCO_18260 or BCPNCO_19560. KEGG R04968; MetaNetX MNXR109257.
- NADP + R-3-hydroxypalmitoyl-acyl-carrierprotein- <=> H+ + NADPH + 3-oxohexadecanoyl-acp in the cytosol. (3R)-3-Hydroxypalmitoyl-[acyl-carrier-protein]:NADP+ oxidoreductase (EC 2.3.1.85, 2.3.1.86), encoded by BCPNCO_02035 or BCPNCO_13265 or BCPNCO_18240 or BCPNCO_18245. KEGG R04543; MetaNetX MNXR94946.
- H+ + Dodecanoyl-ACP + Malonyl-acyl-carrierprotein- => CO2 + 3-oxotetradecanoyl-acp + ACP in the cytosol. dodecanoyl-[acyl-carrier-protein]:malonyl-[acyl-carrier-protein] C-acyltransferase (decarboxylating) (EC 2.3.1.179, 2.3.1.41), encoded by BCPNCO_10345 or BCPNCO_18235 or BCPNCO_18240 or BCPNCO_18245 or BCPNCO_18260 or BCPNCO_19560. KEGG R04726; MetaNetX MNXR109082.
- NADP + HMA <=> H+ + NADPH + 3-oxotetradecanoyl-acp in the cytosol. (3R)-3-Hydroxytetradecanoyl-[acyl-carrier-protein]:NADP+ oxidoreductase (EC 2.3.1.85, 2.3.1.86), encoded by BCPNCO_02035 or BCPNCO_13265 or BCPNCO_18240 or BCPNCO_18245. KEGG R04566; MetaNetX MNXR94944.
- H+ + Hexanoyl-ACP + Malonyl-acyl-carrierprotein- => CO2 + 3-oxooctanoyl-acp + ACP in the cytosol. hexanoyl-[acyl-carrier protein]:malonyl-[acyl-carrier-protein] C-acyltransferase (decarboxylating) (EC 2.3.1.179, 2.3.1.41), encoded by BCPNCO_10345 or BCPNCO_18235 or BCPNCO_18240 or BCPNCO_18245 or BCPNCO_18260 or BCPNCO_19560. KEGG R04957; MetaNetX MNXR109248.
- NADP + (R)-3-Hydroxyoctanoyl-[acyl-carrier protein] <=> H+ + NADPH + 3-oxooctanoyl-acp in the cytosol. (3R)-3-Hydroxyoctanoyl-[acyl-carrier-protein]:NADP+ oxidoreductase (EC 2.3.1.85, 2.3.1.86), encoded by BCPNCO_02035 or BCPNCO_13265 or BCPNCO_18240 or BCPNCO_18245. KEGG R04536; MetaNetX MNXR94953.
- H+ + NADH + (2E)-Dodecenoyl-[acp] => NAD + Dodecanoyl-ACP in the cytosol. Dodecanoyl-[acyl-carrier protein]:malonyl-CoA C-acyltransferase(decarboxylating, oxoacyl- and enoyl-reducing) (EC 1.3.1.9), encoded by BCPNCO_02550 or BCPNCO_18240 or BCPNCO_18245. KEGG R04724; MetaNetX MNXR109080.
- D-3-Hydroxyhexanoyl-[acp] <=> H2O + (2E)-Hexenoyl-[acp] in the cytosol. (3R)-3-Hydroxybutanoyl-[acyl-carrier-protein] hydro-lyase (EC 2.3.1.85, 2.3.1.86), encoded by BCPNCO_18225 or BCPNCO_18240 or BCPNCO_18245. KEGG R04954; MetaNetX MNXR94887.
- H+ + NADH + (2E)-Hexenoyl-[acp] => NAD + Hexanoyl-ACP in the cytosol. Hexanoyl-[acyl-carrier protein]:malonyl-CoA C-acyltransferase(decarboxylating, oxoacyl- and enoyl-reducing) (EC 1.3.1.9), encoded by BCPNCO_02550 or BCPNCO_18240 or BCPNCO_18245. KEGG R04955; MetaNetX MNXR109246.
- R-3-hydroxypalmitoyl-acyl-carrierprotein- <=> H2O + (2E)-Hexadecenoyl-[acp] in the cytosol. (3R)-3-Hydroxypalmitoyl-[acyl-carrier-protein] hydro-lyase (EC 2.3.1.85, 2.3.1.86), encoded by BCPNCO_18225 or BCPNCO_18240 or BCPNCO_18245. KEGG R04544; MetaNetX MNXR94881.
- H+ + NADH + (2E)-Hexadecenoyl-[acp] => NAD + hexadecanoyl-acp in the cytosol. Hexadecanoyl-[acyl-carrier protein]:malonyl-CoA C-acyltransferase(decarboxylating, oxoacyl- and enoyl-reducing) (EC 1.3.1.9), encoded by BCPNCO_02550 or BCPNCO_18240 or BCPNCO_18245. KEGG R04969; MetaNetX MNXR109258.
- (R)-3-Hydroxyoctanoyl-[acyl-carrier protein] => H2O + (2E)-Octenoyl-[acp] in the cytosol. (3R)-3-Hydroxybutanoyl-[acyl-carrier-protein] hydro-lyase (EC 2.3.1.85, 2.3.1.86), encoded by BCPNCO_18225 or BCPNCO_18240 or BCPNCO_18245. KEGG R04537; MetaNetX MNXR94888.
- H+ + NADH + (2E)-Octenoyl-[acp] => NAD + Octanoyl-ACP in the cytosol. Octanoyl-[acyl-carrier protein]:malonyl-CoA C-acyltransferase(decarboxylating, oxoacyl- and enoyl-reducing) (EC 1.3.1.9), encoded by BCPNCO_02550 or BCPNCO_18240 or BCPNCO_18245. KEGG R04958; MetaNetX MNXR109249.
- HMA <=> H2O + (2E)-Tetradecenoyl-[acp] in the cytosol. (3R)-3-Hydroxypalmitoyl-[acyl-carrier-protein] hydro-lyase (EC 2.3.1.85, 2.3.1.86), encoded by BCPNCO_18225 or BCPNCO_18240 or BCPNCO_18245. KEGG R04568; MetaNetX MNXR94879.
- H+ + NADH + (2E)-Tetradecenoyl-[acp] => NAD + Myristoyl-ACP in the cytosol. Tetradecanoyl-[acyl-carrier protein]:malonyl-CoA C-acyltransferase(decarboxylating, oxoacyl- and enoyl-reducing) (EC 1.3.1.9), encoded by BCPNCO_02550 or BCPNCO_18240 or BCPNCO_18245. KEGG R04966; MetaNetX MNXR109255.
- H2O + Decanoyl-CoA => H+ + CoA + Decanoate in the cytosol. decanoyl-CoA hydrolase (EC 3.1.2.2), no gene assigned. MetaNetX MNXR122908.
- H2O + Lauroyl-CoA => H+ + CoA + ddca in the cytosol. lauroyl-CoA hydrolase (EC 3.1.2.2), no gene assigned. MetaNetX MNXR122907.
- H2O + Myristoyl-CoA => H+ + CoA + Myristic acid in the cytosol. myristoyl-CoA hydrolase (EC 3.1.2.2), no gene assigned. MetaNetX MNXR122906.
- H2O + strcoa => H+ + CoA + ocdca in the cytosol. Stearoyl-CoA hydrolase (EC 3.1.2.2), no gene assigned. KEGG R08174; MetaNetX MNXR99133.
- H2O + Icosanoyl-CoA => 2 H+ + CoA + Arachidic acid in the cytosol. Icosanoyl-CoA hydrolase (EC 3.1.2.2), no gene assigned. KEGG R08175; MetaNetX MNXR111749.
- H2O + Oleoyl-CoA => H+ + CoA + Oleate in the cytosol. Oleoyl-CoA hydrolase (EC 3.1.2.2), no gene assigned. KEGG R08176; MetaNetX MNXR111750.
- H2O + Linoleoyl-CoA => 2 H+ + CoA + Linoleate in the cytosol. Linoleoyl-CoA hydrolase (EC 3.1.2.2), no gene assigned. KEGG R08177; MetaNetX MNXR99136.
- H2O + alpha-Linolenoyl-CoA => 2 H+ + CoA + Linolenate in the cytosol. rxn11713 (EC 3.1.2.2), no gene assigned. KEGG R08178; MetaNetX MNXR99138.
- H2O + (5Z,8Z,11Z,14Z,17Z)-Icosapentaenoyl-CoA => 2 H+ + CoA + Eicosapentaenoic acid in the cytosol. rxn11714 (EC 3.1.2.2), no gene assigned. KEGG R08179; MetaNetX MNXR111751.
- H2O + (4Z,7Z,10Z,13Z,16Z,19Z)-Docosahexaenoyl-CoA => 2 H+ + CoA + Docosahexaenoic acid in the cytosol. rxn11715 (EC 3.1.2.2), no gene assigned. KEGG R08180; MetaNetX MNXR111752.
- H2O + gamma-Linolenoyl-CoA => 2 H+ + CoA + Gamolenic acid in the cytosol. rxn11716 (EC 3.1.2.2), no gene assigned. KEGG R08181; MetaNetX MNXR111753.
- H2O + 8,11,14-Icosatrienoyl-CoA => 2 H+ + CoA + 8,11,14-Icosatrienoate in the cytosol. rxn11717 (EC 3.1.2.2), no gene assigned. KEGG R08182; MetaNetX MNXR111754.
- H2O + Arachidonyl-CoA => 2 H+ + CoA + Arachidonate in the cytosol. rxn11718 (EC 3.1.2.2), no gene assigned. KEGG R08183; MetaNetX MNXR111755.